Lysine biosynthesis in Bacillus amyloliquefaciens XH7
Subsystem of Path2Models BMID000000140388, a genome-scale metabolic model of Bacillus amyloliquefaciens XH7. It holds 18 reactions and 18 genes.
The model assigns no subsystems; reactions are grouped by the KEGG pathway of their KEGG reaction, so a group may be only a fragment of its pathway. Arrows are two-way because the pipeline did not curate directions.

- ATP + L-aspartate(1-) <=> 4-phosphonato-L-aspartic acid(2-) + ADP in the intracellular. ATP:L-aspartate 4-phosphotransferase (EC 2.7.2.4), encoded by BAXH7_00364 or BAXH7_01786 or BAXH7_02863.
- H(+) + 4-phosphonato-L-aspartic acid(2-) + NADPH <=> L-aspartate 4-semialdehyde + NADP(+) + phosphate in the intracellular. L-Aspartate-4-semialdehyde:NADP+ oxidoreductase (phosphorylating) (EC 1.2.1.11), encoded by BAXH7_01787.
- H(+) + NADH(2-) + L-aspartate 4-semialdehyde <=> L-homoserine zwitterion + NAD(+) in the intracellular. L-Homoserine:NAD+ oxidoreductase (EC 1.1.1.3), encoded by BAXH7_03331.
- H(+) + L-aspartate 4-semialdehyde + NADPH <=> L-homoserine zwitterion + NADP(+) in the intracellular. L-homoserine:NADP+ oxidoreductase (EC 1.1.1.3), encoded by BAXH7_03331.
- H(+) + NADPH + (S)-2,3-dihydrodipicolinate <=> (S)-2,3,4,5-tetrahydrodipicolinate(2-) + NADP(+) in the intracellular. 2,3,4,5-Tetrahydrodipicolinate:NADP+ oxidoreductase (EC 1.3.1.26), encoded by BAXH7_01197.
- H(+) + LysW-gamma-L-alpha-aminoadipyl 6-phosphate + NADPH <=> 2 H(+) + LysW-gamma-L-alpha-aminoadipate 6-semialdehyde + NADP(+) + phosphate in the intracellular. LysW-gamma-L-alpha-aminoadipate 6-semialdehyde:NADP+ 6-oxidoreductase (phosphorylating) (EC 1.2.1.-), encoded by BAXH7_03956.
- H(+) + NADH(2-) + (S)-2,3-dihydrodipicolinate <=> (S)-2,3,4,5-tetrahydrodipicolinate(2-) + NAD(+) in the intracellular. 2,3,4,5-Tetrahydrodipicolinate:NAD+ oxidoreductase (EC 1.3.1.26), encoded by BAXH7_01197.
- H2O + acetyl-CoA(4-) + (S)-2,3,4,5-tetrahydrodipicolinate(2-) <=> CoA + (S)-2-acetamido-6-oxopimelate(2-) in the intracellular. Acetyl-CoA:L-2,3,4,5-tetrahydrodipicolinate N2-acetyltransferase (EC 2.3.1.89), encoded by BAXH7_02052.
- (S)-2-acetamido-6-oxopimelate(2-) + L-glutamate <=> N-acetyl-LL-2,6-diaminopimelate(1-) + 2-oxoglutarate in the intracellular. R04467 (EC 2.6.1.-), encoded by BAXH7_02071.
- 2-oxoglutarate + L-2-aminoadipate <=> 2-oxoadipate(2-) + L-glutamate in the intracellular. L-2-aminoadipate:2-oxoglutarate aminotransferase (EC 2.6.1.39), encoded by BAXH7_03548.
- acetate + (2S,6S)-2,6-diaminopimelic acid dizwitterion <=> N-acetyl-LL-2,6-diaminopimelate(1-) + H2O in the intracellular. N6-Acetyl-LL-2,6-diaminoheptanedioate amidohydrolase (EC 3.5.1.47), encoded by BAXH7_02051.
- pyruvate + L-aspartate 4-semialdehyde <=> H(+) + H2O + (4S)-4-hydroxy-2,3,4,5-tetrahydro-(2S)-dipicolinate in the intracellular. L-aspartate-4-semialdehyde hydro-lyase [adding pyruvate and cyclizing; (2S,4S)-4-hydroxy-2,3,4,5-tetrahydrodipicolinate-forming] (EC 4.3.3.-, 4.3.3.7), encoded by BAXH7_01785.
- H(+) + UDP-N-acetylmuramoyl-L-alanyl-D-glutamyl-6-carboxy-L-lysyl-D-alanyl-D-alanine + ADP + phosphate <=> UDP-N-acetylmuramoyl-L-alanyl-D-gamma-glutamyl-meso-2,6-diaminoheptanedioate(4-) + ATP + D-alanyl-D-alanine in the intracellular. UDP-N-acetylmuramoyl-L-alanyl-D-glutamyl-meso-2,6-diaminoheptanedioate:D-alanyl-D-alanine ligase(ADP-forming) (EC 6.3.2.10, 6.3.2.15), encoded by BAXH7_00458.
- H(+) + UDP-N-acetylmuramoyl-L-alanyl-D-gamma-glutamyl-meso-2,6-diaminoheptanedioate(4-) + ADP + phosphate <=> ATP + meso-2,6-diaminopimelic acid dizwitterion + UDP-N-acetylmuramoyl-L-alanyl-D-glutamate(4-) in the intracellular. UDP-N-acetylmuramoyl-L-alanyl-D-glutamate:(L)-meso-2,6-diaminoheptanedioate gamma-ligase (ADP-forming) (EC 6.3.2.13), encoded by BAXH7_01948.
- (2S,6S)-2,6-diaminopimelic acid dizwitterion <=> meso-2,6-diaminopimelic acid dizwitterion in the intracellular. LL-2,6-Diaminoheptanedioate 2-epimerase (EC 5.1.1.7), encoded by BAXH7_03322.
- H(+) + meso-2,6-diaminopimelic acid dizwitterion <=> CO(2) + L-lysinium(1+) in the intracellular. meso-2,6-diaminoheptanedioate carboxy-lyase (L-lysine-forming) (EC 4.1.1.20), encoded by BAXH7_01104.
- succinate(2-) + (2S,6S)-2,6-diaminopimelic acid dizwitterion <=> N-(3-carboxylatopropionyl)-LL-2,6-diaminopimelate(2-) + H2O in the intracellular. N-Succinyl-LL-2,6-diaminoheptanedioate amidohydrolase (EC 3.5.1.18), encoded by BAXH7_03020.
- H2O + but-1-ene-1,2,4-tricarboxylate <=> (2R)-homocitrate in the intracellular. 2-Hydroxybutane-1,2,4-tricarboxylate hydro-lyase (EC 4.2.1.114, 4.2.1.36, 4.2.1.79), encoded by BAXH7_01650.